lipid IVA biosynthesis (P. gingivalis) in an organism or community that the file does not name
Subsystem of 1_base (AuReMe/MeneVal), a genome-scale metabolic model of an organism or community that the file does not name. It holds 9 reactions and 6 genes.

reaction | equation | compartment | EC | gene rule | PMID
Acyl-[acyl-carrier-protein]--UDP-N- acetylglucosamine O-acyltransferase | UDP-N-acetyl-α-D-glucosamine + a (3R)-3-hydroxy-13-methyltetradecanoyl-[acp] → UDP-3-O-[(3R)-3-hydroxy-13-methyltetradecanoyl]-N-acetyl-α-D-glucosamine + a soluble [acyl-carrier protein] | cytosol | - | (c0218) or (c0216) | -
RXN-22242 | UDP-3-O-[(3R)-3-hydroxy-13-methyltetradecanoyl]-N-acetyl-α-D-glucosamine + H2O → UDP-3-O-[(3R)-3-hydroxy-13-methyltetradecanoyl]-α-D-glucosamine + acetate | cytosol | - | c0114 | -
UDP-3-O-[3-hydroxymyristoyl] glucosamine N-acyltransferase | a (3R)-3-hydroxy-15-methylhexanoyl-[acp] + UDP-3-O-[(3R)-3-hydroxy-13-methyltetradecanoyl]-α-D-glucosamine → UDP-2-N-[(3R)-3-hydroxy-15-methylhexadecanoyl]-3-O-[(3R)-3-hydroxy-13-methyltetradecanoyl]-α-D-glucosamine + a soluble [acyl-carrier protein] + H+ | cytosol | - | c0216 | -
Lipid-A-disaccharide synthase | UDP-2-N-[(3R)-3-hydroxy-15-methylhexadecanoyl]-3-O-[(3R)-3-hydroxy-13-methyltetradecanoyl]-α-D-glucosamine + lipid X (P. gingivalis) → lipid A disaccharide (P. gingivalis) + UDP + H+ | cytosol | - | c0219 | -
RXN-22238 | lipid A disaccharide (P. gingivalis) + ATP → ADP + H+ + lipid IVA (P. gingivalis) | cytosol | - | predicted_EcHS_A1022_vs_AE014075.1;predicted_LF82_1229_vs_AE014075.1;predicted_ECIAI1_0956_vs_AE014075.1;predicted_UTI89_C0986_vs_AE014075.1;predicted_EC042_1005_vs_AE014075.1 | -
Acyl-[acyl-carrier-protein]--UDP-N- acetylglucosamine O-acyltransferase | a (3R)-3-hydroxyhexadecanoyl-[acyl-carrier protein] + UDP-N-acetyl-α-D-glucosamine → UDP-3-O-[(3R)-3-hydroxyhexanoyl]-N-acetyl-α-D-glucosamine + a soluble [acyl-carrier protein] | cytosol | - | (c0218) or (c0216) | -
RXN-22247 | UDP-3-O-[(3R)-3-hydroxyhexanoyl]-N-acetyl-α-D-glucosamine + H2O → UDP-3-O-[(3R)-3-hydroxy-hexadecanoyl]-α-D-glucosamine + acetate | cytosol | - | c0114 | -
UDP-3-O-[3-hydroxymyristoyl] glucosamine N-acyltransferase | a (3R)-3-hydroxy-15-methylhexanoyl-[acp] + UDP-3-O-[(3R)-3-hydroxy-hexadecanoyl]-α-D-glucosamine → UDP-2-N-[(3R)-3-hydroxy-16-methylhexadecanoyl]-3-O-[(3R)-3-hydroxyhexadecanoyl]-α-D-glucosamine + a soluble [acyl-carrier protein] + H+ | cytosol | - | c0216 | -
UDP-2,3-diacylglucosamine hydrolase | UDP-2-N-[(3R)-3-hydroxy-16-methylhexadecanoyl]-3-O-[(3R)-3-hydroxyhexadecanoyl]-α-D-glucosamine + H2O → lipid X (P. gingivalis) + UMP + 2 H+ | cytosol | - | c0639 | -

Genes: c0219, predicted_EcHS_A1022_vs_AE014075.1;predicted_LF82_1229_vs_AE014075.1;predicted_ECIAI1_0956_vs_AE014075.1;predicted_UTI89_C0986_vs_AE014075.1;predicted_EC042_1005_vs_AE014075.1, c0639, c0216, c0114, c0218